Lipopolysaccharide biosynthesis in Edwardsiella tarda ATCC 23685
Subsystem of AGORA2 Edwardsiella tarda ATCC 23685, a genome-scale metabolic model of Edwardsiella tarda ATCC 23685, version 2.01. It holds 30 reactions and 22 genes.

1. 3-deoxy-D-manno-octulosonic-acid 8-phosphate synthease, reversible (KDOPSr), EC 2.5.1.55
   D-Arabinose 5-phosphate + Water + Phosphoenolpyruvate <=> 3-Deoxy-D-manno-octulosonate 8-phosphate + hydrogenphosphate  (cytosol)
   Genes: 500638.3.peg.2345

2. 3-deoxy-manno-octulosonate-8-phosphatase (KDOPP), EC 3.1.3.45
   Water + 3-Deoxy-D-manno-octulosonate 8-phosphate => 3-Deoxy-D-manno-2-octulosonate + hydrogenphosphate  (cytosol)
   Genes: 500638.3.peg.409

3. 3-deoxy-manno-octulosonate cytidylyltransferase (KDOCT2), EC 2.7.7.38
   CTP + 3-Deoxy-D-manno-2-octulosonate => CMP-3-deoxy-D-manno-octulosonate + Diphosphate  (cytosol)
   Genes: 500638.3.peg.1231

4. 3-deoxy-D-manno-octulosonic acid transferase (CDOSKT), EC 2.4.99.13
   CMP-3-deoxy-D-manno-octulosonate + KDO-lipid IV(A) <=> CMP + proton + KDO(2)-lipid IV(A)  (cytosol)
   Genes: 500638.3.peg.2804

5. Endotoxin Synthesis (lauroyl transferase) (EDTXS1), EC 2.3.1.-
   Dodecanoyl-ACP (n-C12:0ACP) + KDO(2)-lipid IV(A) => acyl carrier protein + KDO(2)-lipid IV(A) with laurate  (cytosol)
   Genes: 500638.3.peg.379 or 500638.3.peg.590

6. Endotoxin Synthesis (myristoyl transferase) (EDTXS2), EC 2.3.1.-
   KDO(2)-lipid IV(A) with laurate + Myristoyl-ACP (n-C14:0ACP) => acyl carrier protein + KDO(2)-lipid (A)  (cytosol)
   Genes: 500638.3.peg.2391

7. heptosyltransferase I (LPS core synthesis) (HEPT1), EC 2.4.1.-
   ADP-L-glycero-D-manno-heptose + KDO(2)-lipid (A) => ADP + proton + heptosyl-kdo2-lipidA  (cytosol)
   Genes: 500638.3.peg.2814

8. heptosyltransferase II (LPS core synthesis) (HEPT2), EC 2.4.1.-
   ADP-L-glycero-D-manno-heptose + heptosyl-kdo2-lipidA => ADP + proton + heptosyl-heptosyl-kdo2-lipidA  (cytosol)
   Genes: 500638.3.peg.2815

9. LPS heptose kinase I (LPS core synthesis) (HEPK1), EC 2.7.1.166
   ATP + heptosyl-heptosyl-kdo2-lipidA => ADP + proton + phospho-heptosyl-heptosyl-kdo2-lipidA  (cytosol)

10. heptosyltransferase III (LPS core synthesis) (HEPT3), EC 2.4.1.-
   ADP-L-glycero-D-manno-heptose + phospho-heptosyl-heptosyl-kdo2-lipidA => ADP + proton + heptosyl-phospho-heptosyl-heptosyl-kdo2-lipidA  (cytosol)
   Genes: 500638.3.peg.2807

11. LPS heptose kinase II (LPS core synthesis) (HEPK2), EC 2.7.1.167
   ATP + heptosyl-phospho-heptosyl-heptosyl-kdo2-lipidA => ADP + proton + phospho-heptosyl-phospho-heptosyl-heptosyl-kdo2-lipidA  (cytosol)

12. 3-deoxy-D-manno-octulosonic acid transferase III (LPS core biosynthesis) (MOAT3C), EC 2.4.99.12
   CMP-3-deoxy-D-manno-octulosonate + phospho-heptosyl-phospho-heptosyl-heptosyl-kdo2-lipidA => CMP + proton + kdo-phospho-heptosyl-phospho-heptosyl-heptosyl-kdo2-lipidA  (cytosol)

13. rhamnosyltransferase I (LPS core biosynthesis) (RHAT1), EC 2.4.1.-
   dTDP-L-rhamnose + kdo-phospho-heptosyl-phospho-heptosyl-heptosyl-kdo2-lipidA => dTDP + proton + inner core oligosaccharide lipid A (E coli)  (cytosol)

14. glucosyltransferase I (LPS core synthesis) (GLCTR1), EC 2.4.1.-
   inner core oligosaccharide lipid A (E coli) + UDPglucose => glucosyl-inner core oligosaccharide lipid A + proton + UDP  (cytosol)
   Genes: 500638.3.peg.2806

15. galactosyltransferase I (LPS core synthesis) (GALT1), EC 2.4.1.-
   glucosyl-inner core oligosaccharide lipid A + UDPglucose => galactosyl-glucosyl-inner core oligosaccharide lipid A + proton + UDP  (cytosol)

16. glucosyltransferase II (LPS core synthesis) (GLCTR2), EC 2.4.1.-
   galactosyl-glucosyl-inner core oligosaccharide lipid A + UDPglucose => glucosyl-galactosyl-glucosyl-inner core oligosaccharide lipid A + proton + UDP  (cytosol)

17. glucosyltransferase III (LPS core synthesis) (GLCTR3), EC 2.4.1.-
   glucosyl-galactosyl-glucosyl-inner core oligosaccharide lipid A + UDPglucose => glucosyl-glucosyl-galactosyl-glucosyl-inner core oligosaccharide lipid A + proton + UDP  (cytosol)

18. heptosyltransferase IV (LPS core synthesis) (HEPT4), EC 2.4.1.56
   ADP-L-glycero-D-manno-heptose + glucosyl-glucosyl-galactosyl-glucosyl-inner core oligosaccharide lipid A => ADP + core oligosaccharide lipid A + proton  (cytosol)

19. 3-deoxy-D-manno-octulosonic acid transferase (MOAT), EC 2.4.99.12
   CMP-3-deoxy-D-manno-octulosonate + 2,3,23-Tetrakis(beta-hydroxymyristoyl)-D-glucosaminyl-1,6-beta-D-glucosamine 1,4-bisphosphate => CMP + proton + KDO-lipid IV(A)  (cytosol)
   Genes: 500638.3.peg.2804

20. sedoheptulose 7-phosphate isomerase (reversible) (S7PIr), EC 5.3.1.-
   Sedoheptulose 7-phosphate <=> D-Glycero-D-manno-heptose 7-phosphate  (cytosol)
   Genes: 500638.3.peg.703 or 500638.3.peg.82

21. D-glycero-D-manno-heptose 7-phosphate kinase (GMHEPK), EC 2.7.1.167, 2.7.7.70
   ATP + D-Glycero-D-manno-heptose 7-phosphate => ADP + D-Glycero-D-manno-heptose 1,7-bisphosphate + proton  (cytosol)
   Genes: 500638.3.peg.380

22. D-glycero-D-manno-heptose 1,7-bisphosphate phosphatase (GMHEPPA), EC 3.1.3.82, 3.1.3.83
   D-Glycero-D-manno-heptose 1,7-bisphosphate + Water => D-Glycero-D-manno-heptose 1-phosphate + hydrogenphosphate  (cytosol)
   Genes: 500638.3.peg.102

23. D-glycero-D-manno-hepose 1-phosphate adenyltransferase (GMHEPAT), EC 2.7.1.167, 2.7.7.70
   ATP + D-Glycero-D-manno-heptose 1-phosphate + proton => ADP-D-glycero-D-manno-heptose + Diphosphate  (cytosol)
   Genes: 500638.3.peg.380

24. ADP-D-glycero-D-manno-heptose epimerase (AGMHE), EC 5.1.3.20
   ADP-D-glycero-D-manno-heptose => ADP-L-glycero-D-manno-heptose  (cytosol)
   Genes: 500638.3.peg.2816

25. dTDP-4-dehydrorhamnose reductase, reversible (TDPDRRr), EC 1.1.1.133
   dTDP-4-dehydro-6-deoxy-L-mannose(2-) + proton + Nicotinamide adenine dinucleotide phosphate - reduced <=> dTDP-L-rhamnose + Nicotinamide adenine dinucleotide phosphate  (cytosol)
   Genes: 500638.3.peg.2167

26. UDP-3-O-acetylglucosamine deacetylase (UHGADA), EC 3.5.1.108
   Water + UDP-3-O-(3-hydroxytetradecanoyl)-N-acetylglucosamine => Acetate + UDP-3-O-(3-hydroxytetradecanoyl)-D-glucosamine  (cytosol)
   Genes: 500638.3.peg.1354

27. UDP-3-O-(3-hydroxymyristoyl)glucosamine acyltransferase (U23GAAT), EC 2.3.1.191
   (R)-3-Hydroxytetradecanoyl-[acyl-carrier protein] + UDP-3-O-(3-hydroxytetradecanoyl)-D-glucosamine => acyl carrier protein + proton + UDP-2,3-bis(3-hydroxytetradecanoyl)glucosamine  (cytosol)
   Genes: 500638.3.peg.2534

28. Lipid A disaccaride synthase (LPADSS), EC 2.4.1.182
   2,3-Bis(3-hydroxytetradecanoyl)-beta-D-glucosaminyl 1-phosphate + UDP-2,3-bis(3-hydroxytetradecanoyl)glucosamine => proton + Lipid A Disaccharide + UDP  (cytosol)
   Genes: 500638.3.peg.2607

29. Tetraacyldisaccharide 4kinase (TDSK), EC 2.7.1.130
   ATP + Lipid A Disaccharide => ADP + proton + 2,3,23-Tetrakis(beta-hydroxymyristoyl)-D-glucosaminyl-1,6-beta-D-glucosamine 1,4-bisphosphate  (cytosol)
   Genes: 500638.3.peg.1235

30. UDP-sugar hydrolase (USHD), EC 3.6.1.45
   Water + UDP-2,3-bis(3-hydroxytetradecanoyl)glucosamine => 2 proton + 2,3-Bis(3-hydroxytetradecanoyl)-beta-D-glucosaminyl 1-phosphate + UMP  (cytosol)
   Genes: 500638.3.peg.1867